One subsystem of AGORA2 Streptococcus agalactiae GB00247, a genome-scale metabolic model of Streptococcus agalactiae GB00247, version 2.01: 6 reactions and 5 genes.

1. Lysine biosynthesis AAA pathway 2/AcetylCoA to Lysine
   N2-Acetyl-L-aminoadipyl-delta-phosphate + NADPH -> N2-Acetyl-L-aminoadipate semialdehyde + NADP+ + phosphate  (cytosol)
   Genes: WP_000542452.1 or SAG0321_RS113525

2. N2-(D-1-carboxylethyl)-L-lysine:NADP+ oxidoreductase (L-lysine-forming)
   H2O + Lysopine + NADP+ <-> H+ + L-lysine + NADPH + Pyruvate  (cytosol)
   Genes: proC [WP_001867096.1] or SAG0321_RS117170

3. lysine decarboxylase, EC 4.1.1.18
   H+ + L-lysine -> 1,5-Diaminopentane + CO2  (cytosol)
   Genes: WP_000590468.1

4. dihydrodipicolinate synthase, EC 4.3.3.7
   L-Aspartate 4-semialdehyde + Pyruvate -> 2,3-Dihydrodipicolinate + 2 H2O + H+  (cytosol)

5. dihydrodipicolinate reductase (NADPH), EC 1.3.1.26
   2,3-Dihydrodipicolinate + H+ + NADPH -> NADP+ + 2,3,4,5-Tetrahydrodipicolinate  (cytosol)

6. 2,3,4,5-Tetrahydrodipicolinate conversion to L-2-Amino-6-oxopimelate (spontaneous)
   H2O + H+ + 2,3,4,5-Tetrahydrodipicolinate -> L-2-Amino-6-oxopimelate  (cytosol)

Subsystem: Lysine metabolism